Pathway: Fatty acid metabolism - Polynucleobacter necessarius
KEGG pathway pne01212
Organism: Polynucleobacter necessarius (Prokaryotes > Bacteria > Betaproteobacteria > Polynucleobacter)
Genes are placed on KEGG's reference pathway by orthology. The organism may not use every step.
Only part of this genome's gene assignments is listed here.
Class: Pathway map

Fatty acid biosynthesis, elongation (module M00083, complete in this genome)
1. Acetyl-[acyl-carrier protein] + Malonyl-[acyl-carrier protein] => Acetoacetyl-[acp]. Acetyl-[acyl-carrier protein] + Malonyl-[acyl-carrier protein] <=> Acetoacetyl-[acp] + CO2 + Acyl-carrier protein (R04355, EC 2.3.1.179). Catalysed by 3-oxoacyl-[acyl-carrier-protein] synthase II: Pnec_0409.
2. Acetoacetyl-[acp] => (3R)-3-Hydroxybutanoyl-[acyl-carrier protein]. (3R)-3-Hydroxybutanoyl-[acyl-carrier protein] + NADP+ <=> Acetoacetyl-[acp] + NADPH + H+ (R04533, EC 1.1.1.100). Catalysed by 3-oxoacyl-[acyl-carrier protein] reductase: Pnec_0235, Pnec_0334, Pnec_0407.
3. (3R)-3-Hydroxybutanoyl-[acyl-carrier protein] => But-2-enoyl-[acyl-carrier protein]. (3R)-3-Hydroxybutanoyl-[acyl-carrier protein] <=> But-2-enoyl-[acyl-carrier protein] + H2O (R04428, EC 4.2.1.59). Catalysed by 3-hydroxyacyl-[acyl-carrier-protein] dehydratase: Pnec_0518.
4. But-2-enoyl-[acyl-carrier protein] => Butyryl-[acp]. Butyryl-[acp] + NAD+ <=> But-2-enoyl-[acyl-carrier protein] + NADH + H+ (R04429, EC 1.3.1.9). Catalysed by enoyl-[acyl-carrier protein] reductase I: Pnec_1105. Alternatively: Butyryl-[acp] + NADP+ <=> But-2-enoyl-[acyl-carrier protein] + NADPH + H+ (R04430, EC 1.3.1.10). Catalysed by enoyl-[acyl-carrier protein] reductase I: Pnec_1105.
5. Butyryl-[acp] + Malonyl-[acyl-carrier protein] => 3-Oxohexanoyl-[acp]. Butyryl-[acp] + Malonyl-[acyl-carrier protein] <=> 3-Oxohexanoyl-[acp] + CO2 + Acyl-carrier protein (R04952, EC 2.3.1.179). Catalysed by 3-oxoacyl-[acyl-carrier-protein] synthase II: Pnec_0409.
6. 3-Oxohexanoyl-[acp] => (3R)-3-Hydroxyhexanoyl-[acyl-carrier protein]. (3R)-3-Hydroxyhexanoyl-[acyl-carrier protein] + NADP+ <=> 3-Oxohexanoyl-[acp] + NADPH + H+ (R04953, EC 1.1.1.100). Catalysed by 3-oxoacyl-[acyl-carrier protein] reductase: Pnec_0235, Pnec_0334, Pnec_0407.
7. (3R)-3-Hydroxyhexanoyl-[acyl-carrier protein] => trans-Hex-2-enoyl-[acp]. (3R)-3-Hydroxyhexanoyl-[acyl-carrier protein] <=> trans-Hex-2-enoyl-[acp] + H2O (R04954, EC 4.2.1.59). Catalysed by 3-hydroxyacyl-[acyl-carrier-protein] dehydratase: Pnec_0518.
8. trans-Hex-2-enoyl-[acp] => Hexanoyl-[acp]. Hexanoyl-[acp] + NAD+ <=> trans-Hex-2-enoyl-[acp] + NADH + H+ (R04955, EC 1.3.1.9). Catalysed by enoyl-[acyl-carrier protein] reductase I: Pnec_1105. Alternatively: Hexanoyl-[acp] + NADP+ <=> trans-Hex-2-enoyl-[acp] + NADPH + H+ (R04956, EC 1.3.1.10). Catalysed by enoyl-[acyl-carrier protein] reductase I: Pnec_1105.
9. Hexanoyl-[acp] + Malonyl-[acyl-carrier protein] => 3-Oxooctanoyl-[acp]. Hexanoyl-[acp] + Malonyl-[acyl-carrier protein] <=> 3-Oxooctanoyl-[acp] + CO2 + Acyl-carrier protein (R04957, EC 2.3.1.179). Catalysed by 3-oxoacyl-[acyl-carrier-protein] synthase II: Pnec_0409.
10. 3-Oxooctanoyl-[acp] => (3R)-3-Hydroxyoctanoyl-[acyl-carrier protein]. (3R)-3-Hydroxyoctanoyl-[acyl-carrier protein] + NADP+ <=> 3-Oxooctanoyl-[acp] + NADPH + H+ (R04536, EC 1.1.1.100). Catalysed by 3-oxoacyl-[acyl-carrier protein] reductase: Pnec_0235, Pnec_0334, Pnec_0407.
11. (3R)-3-Hydroxyoctanoyl-[acyl-carrier protein] => trans-Oct-2-enoyl-[acp]. (3R)-3-Hydroxyoctanoyl-[acyl-carrier protein] <=> trans-Oct-2-enoyl-[acp] + H2O (R04537, EC 4.2.1.59). Catalysed by 3-hydroxyacyl-[acyl-carrier-protein] dehydratase: Pnec_0518.
12. trans-Oct-2-enoyl-[acp] => Octanoyl-[acp]. Octanoyl-[acp] + NAD+ <=> trans-Oct-2-enoyl-[acp] + NADH + H+ (R04958, EC 1.3.1.9). Catalysed by enoyl-[acyl-carrier protein] reductase I: Pnec_1105. Alternatively: Octanoyl-[acp] + NADP+ <=> trans-Oct-2-enoyl-[acp] + NADPH + H+ (R04959, EC 1.3.1.10). Catalysed by enoyl-[acyl-carrier protein] reductase I: Pnec_1105.
13. Octanoyl-[acp] + Malonyl-[acyl-carrier protein] => 3-Oxodecanoyl-[acp]. Octanoyl-[acp] + Malonyl-[acyl-carrier protein] <=> 3-Oxodecanoyl-[acp] + CO2 + Acyl-carrier protein (R04960, EC 2.3.1.179). Catalysed by 3-oxoacyl-[acyl-carrier-protein] synthase II: Pnec_0409.
14. 3-Oxodecanoyl-[acp] => (3R)-3-Hydroxydecanoyl-[acyl-carrier protein]. (3R)-3-Hydroxydecanoyl-[acyl-carrier protein] + NADP+ <=> 3-Oxodecanoyl-[acp] + NADPH (R04534, EC 1.1.1.100). Catalysed by 3-oxoacyl-[acyl-carrier protein] reductase: Pnec_0235, Pnec_0334, Pnec_0407.
15. (3R)-3-Hydroxydecanoyl-[acyl-carrier protein] => trans-Dec-2-enoyl-[acp]. (3R)-3-Hydroxydecanoyl-[acyl-carrier protein] <=> trans-Dec-2-enoyl-[acp] + H2O (R04535, EC 4.2.1.59). Catalysed by 3-hydroxyacyl-[acyl-carrier-protein] dehydratase: Pnec_0518.
16. trans-Dec-2-enoyl-[acp] => Decanoyl-[acp]. Decanoyl-[acp] + NAD+ <=> trans-Dec-2-enoyl-[acp] + NADH + H+ (R04961, EC 1.3.1.9). Catalysed by enoyl-[acyl-carrier protein] reductase I: Pnec_1105. Alternatively: Decanoyl-[acp] + NADP+ <=> trans-Dec-2-enoyl-[acp] + NADPH + H+ (R04962, EC 1.3.1.10). Catalysed by enoyl-[acyl-carrier protein] reductase I: Pnec_1105.
17. Decanoyl-[acp] + Malonyl-[acyl-carrier protein] => 3-Oxododecanoyl-[acp]. Decanoyl-[acp] + Malonyl-[acyl-carrier protein] <=> 3-Oxododecanoyl-[acp] + CO2 + Acyl-carrier protein (R04963, EC 2.3.1.179). Catalysed by 3-oxoacyl-[acyl-carrier-protein] synthase II: Pnec_0409.
18. 3-Oxododecanoyl-[acp] => (3R)-3-Hydroxydodecanoyl-[acyl-carrier protein]. (3R)-3-Hydroxydodecanoyl-[acyl-carrier protein] + NADP+ <=> 3-Oxododecanoyl-[acp] + NADPH + H+ (R04964, EC 1.1.1.100). Catalysed by 3-oxoacyl-[acyl-carrier protein] reductase: Pnec_0235, Pnec_0334, Pnec_0407.
19. (3R)-3-Hydroxydodecanoyl-[acyl-carrier protein] => trans-Dodec-2-enoyl-[acp]. (3R)-3-Hydroxydodecanoyl-[acyl-carrier protein] <=> trans-Dodec-2-enoyl-[acp] + H2O (R04965, EC 4.2.1.59). Catalysed by 3-hydroxyacyl-[acyl-carrier-protein] dehydratase: Pnec_0518.
20. trans-Dodec-2-enoyl-[acp] => Dodecanoyl-[acyl-carrier protein]. Dodecanoyl-[acyl-carrier protein] + NAD+ <=> trans-Dodec-2-enoyl-[acp] + NADH + H+ (R04724, EC 1.3.1.9). Catalysed by enoyl-[acyl-carrier protein] reductase I: Pnec_1105. Alternatively: Dodecanoyl-[acyl-carrier protein] + NADP+ <=> trans-Dodec-2-enoyl-[acp] + NADPH + H+ (R04725, EC 1.3.1.10). Catalysed by enoyl-[acyl-carrier protein] reductase I: Pnec_1105.
21. Dodecanoyl-[acyl-carrier protein] + Malonyl-[acyl-carrier protein] => 3-Oxotetradecanoyl-[acp]. Dodecanoyl-[acyl-carrier protein] + Malonyl-[acyl-carrier protein] <=> 3-Oxotetradecanoyl-[acp] + CO2 + Acyl-carrier protein (R04726, EC 2.3.1.179). Catalysed by 3-oxoacyl-[acyl-carrier-protein] synthase II: Pnec_0409.
22. 3-Oxotetradecanoyl-[acp] => (3R)-3-Hydroxytetradecanoyl-[acyl-carrier protein]. (3R)-3-Hydroxytetradecanoyl-[acyl-carrier protein] + NADP+ <=> 3-Oxotetradecanoyl-[acp] + NADPH + H+ (R04566, EC 1.1.1.100). Catalysed by 3-oxoacyl-[acyl-carrier protein] reductase: Pnec_0235, Pnec_0334, Pnec_0407.
23. (3R)-3-Hydroxytetradecanoyl-[acyl-carrier protein] => trans-Tetradec-2-enoyl-[acp]. (3R)-3-Hydroxytetradecanoyl-[acyl-carrier protein] <=> trans-Tetradec-2-enoyl-[acp] + H2O (R04568, EC 4.2.1.59). Catalysed by 3-hydroxyacyl-[acyl-carrier-protein] dehydratase: Pnec_0518.
24. trans-Tetradec-2-enoyl-[acp] => Tetradecanoyl-[acp]. Tetradecanoyl-[acp] + NAD+ <=> trans-Tetradec-2-enoyl-[acp] + NADH + H+ (R04966, EC 1.3.1.9). Catalysed by enoyl-[acyl-carrier protein] reductase I: Pnec_1105. Alternatively: Tetradecanoyl-[acp] + NADP+ <=> trans-Tetradec-2-enoyl-[acp] + NADPH + H+ (R04967, EC 1.3.1.10). Catalysed by enoyl-[acyl-carrier protein] reductase I: Pnec_1105.
25. Tetradecanoyl-[acp] + Malonyl-[acyl-carrier protein] => 3-Oxohexadecanoyl-[acp]. Tetradecanoyl-[acp] + Malonyl-[acyl-carrier protein] <=> 3-Oxohexadecanoyl-[acp] + CO2 + Acyl-carrier protein (R04968, EC 2.3.1.179). Catalysed by 3-oxoacyl-[acyl-carrier-protein] synthase II: Pnec_0409.
26. 3-Oxohexadecanoyl-[acp] => (3R)-3-Hydroxypalmitoyl-[acyl-carrier protein]. (3R)-3-Hydroxypalmitoyl-[acyl-carrier protein] + NADP+ <=> 3-Oxohexadecanoyl-[acp] + NADPH + H+ (R04543, EC 1.1.1.100). Catalysed by 3-oxoacyl-[acyl-carrier protein] reductase: Pnec_0235, Pnec_0334, Pnec_0407.
27. (3R)-3-Hydroxypalmitoyl-[acyl-carrier protein] => trans-Hexadec-2-enoyl-[acp]. (3R)-3-Hydroxypalmitoyl-[acyl-carrier protein] <=> trans-Hexadec-2-enoyl-[acp] + H2O (R04544, EC 4.2.1.59). Catalysed by 3-hydroxyacyl-[acyl-carrier-protein] dehydratase: Pnec_0518.
28. trans-Hexadec-2-enoyl-[acp] => Hexadecanoyl-[acp]. Hexadecanoyl-[acp] + NAD+ <=> trans-Hexadec-2-enoyl-[acp] + NADH + H+ (R04969, EC 1.3.1.9). Catalysed by enoyl-[acyl-carrier protein] reductase I: Pnec_1105. Alternatively: Hexadecanoyl-[acp] + NADP+ <=> trans-Hexadec-2-enoyl-[acp] + NADPH + H+ (R04970, EC 1.3.1.10). Catalysed by enoyl-[acyl-carrier protein] reductase I: Pnec_1105.

beta-Oxidation (module M00087, complete in this genome)
1. Palmitoyl-CoA => trans-Hexadec-2-enoyl-CoA. Palmitoyl-CoA + FAD <=> trans-Hexadec-2-enoyl-CoA + FADH2 (R01279, EC 1.3.8.7). Catalysed by acyl-CoA dehydrogenase: Pnec_0573.
2. trans-Hexadec-2-enoyl-CoA <=> (S)-3-Hydroxyhexadecanoyl-CoA. (S)-3-Hydroxyhexadecanoyl-CoA <=> trans-Hexadec-2-enoyl-CoA + H2O (R04738, EC 4.2.1.17). Catalysed by enoyl-CoA hydratase: Pnec_0166.
3. (S)-3-Hydroxyhexadecanoyl-CoA <=> 3-Oxopalmitoyl-CoA. (S)-3-Hydroxyhexadecanoyl-CoA + NAD+ <=> 3-Oxopalmitoyl-CoA + NADH + H+ (R04737, EC 1.1.1.35). Catalysed by 3-hydroxyacyl-CoA dehydrogenase: Pnec_0963.
4. 3-Oxopalmitoyl-CoA <=> Tetradecanoyl-CoA + Acetyl-CoA. Tetradecanoyl-CoA + Acetyl-CoA <=> CoA + 3-Oxopalmitoyl-CoA (R03991, EC 2.3.1.16). Catalysed by acetyl-CoA acyltransferase: Pnec_0964.
5. Tetradecanoyl-CoA => trans-Tetradec-2-enoyl-CoA. Tetradecanoyl-CoA + FAD <=> trans-Tetradec-2-enoyl-CoA + FADH2 (R03990, EC 1.3.8.7). Catalysed by acyl-CoA dehydrogenase: Pnec_0573.
6. trans-Tetradec-2-enoyl-CoA <=> (S)-3-Hydroxytetradecanoyl-CoA. (S)-3-Hydroxytetradecanoyl-CoA <=> trans-Tetradec-2-enoyl-CoA + H2O (R04740, EC 4.2.1.17). Catalysed by enoyl-CoA hydratase: Pnec_0166.
7. (S)-3-Hydroxytetradecanoyl-CoA <=> 3-Oxotetradecanoyl-CoA. (S)-3-Hydroxytetradecanoyl-CoA + NAD+ <=> 3-Oxotetradecanoyl-CoA + NADH (R04739, EC 1.1.1.35). Catalysed by 3-hydroxyacyl-CoA dehydrogenase: Pnec_0963.
8. 3-Oxotetradecanoyl-CoA <=> Lauroyl-CoA + Acetyl-CoA. Lauroyl-CoA + Acetyl-CoA <=> CoA + 3-Oxotetradecanoyl-CoA (R03858, EC 2.3.1.16). Catalysed by acetyl-CoA acyltransferase: Pnec_0964.
9. Lauroyl-CoA => 2-trans-Dodecenoyl-CoA. Lauroyl-CoA + FAD <=> 2-trans-Dodecenoyl-CoA + FADH2 (R03857, EC 1.3.8.7). Catalysed by acyl-CoA dehydrogenase: Pnec_0573.
10. 2-trans-Dodecenoyl-CoA <=> (S)-3-Hydroxydodecanoyl-CoA. (S)-3-Hydroxydodecanoyl-CoA <=> 2-trans-Dodecenoyl-CoA + H2O (R04170, EC 4.2.1.17). Catalysed by enoyl-CoA hydratase: Pnec_0166.
11. (S)-3-Hydroxydodecanoyl-CoA <=> 3-Oxododecanoyl-CoA. (S)-3-Hydroxydodecanoyl-CoA + NAD+ <=> 3-Oxododecanoyl-CoA + NADH + H+ (R04741, EC 1.1.1.35). Catalysed by 3-hydroxyacyl-CoA dehydrogenase: Pnec_0963.
12. 3-Oxododecanoyl-CoA <=> Decanoyl-CoA + Acetyl-CoA. Decanoyl-CoA + Acetyl-CoA <=> CoA + 3-Oxododecanoyl-CoA (R04742, EC 2.3.1.16). Catalysed by acetyl-CoA acyltransferase: Pnec_0964.
13. Decanoyl-CoA => trans-Dec-2-enoyl-CoA. Decanoyl-CoA + FAD <=> trans-Dec-2-enoyl-CoA + FADH2 (R04754, EC 1.3.8.7). Catalysed by acyl-CoA dehydrogenase: Pnec_0573.
14. trans-Dec-2-enoyl-CoA <=> (S)-Hydroxydecanoyl-CoA. (S)-Hydroxydecanoyl-CoA <=> trans-Dec-2-enoyl-CoA + H2O (R04744, EC 4.2.1.17). Catalysed by enoyl-CoA hydratase: Pnec_0166.
15. (S)-Hydroxydecanoyl-CoA <=> 3-Oxodecanoyl-CoA. (S)-Hydroxydecanoyl-CoA + NAD+ <=> 3-Oxodecanoyl-CoA + NADH + H+ (R04743, EC 1.1.1.35). Catalysed by 3-hydroxyacyl-CoA dehydrogenase: Pnec_0963.
16. 3-Oxodecanoyl-CoA <=> Octanoyl-CoA + Acetyl-CoA. Octanoyl-CoA + Acetyl-CoA <=> CoA + 3-Oxodecanoyl-CoA (R03778, EC 2.3.1.16). Catalysed by acetyl-CoA acyltransferase: Pnec_0964.
17. Octanoyl-CoA => trans-Oct-2-enoyl-CoA. Octanoyl-CoA + FAD <=> trans-Oct-2-enoyl-CoA + FADH2 (R03777, EC 1.3.8.7). Catalysed by acyl-CoA dehydrogenase: Pnec_0573.
18. trans-Oct-2-enoyl-CoA <=> (S)-3-Hydroxyoctanoyl-CoA. (S)-3-Hydroxyoctanoyl-CoA <=> trans-Oct-2-enoyl-CoA + H2O (R04746, EC 4.2.1.17). Catalysed by enoyl-CoA hydratase: Pnec_0166.
19. (S)-3-Hydroxyoctanoyl-CoA <=> 3-Oxooctanoyl-CoA. (S)-3-Hydroxyoctanoyl-CoA + NAD+ <=> 3-Oxooctanoyl-CoA + NADH + H+ (R04745, EC 1.1.1.35). Catalysed by 3-hydroxyacyl-CoA dehydrogenase: Pnec_0963.
20. 3-Oxooctanoyl-CoA <=> Hexanoyl-CoA + Acetyl-CoA. Hexanoyl-CoA + Acetyl-CoA <=> CoA + 3-Oxooctanoyl-CoA (R04747, EC 2.3.1.16). Catalysed by acetyl-CoA acyltransferase: Pnec_0964.
21. Hexanoyl-CoA => trans-Hex-2-enoyl-CoA. Hexanoyl-CoA + FAD <=> trans-Hex-2-enoyl-CoA + FADH2 (R04751, EC 1.3.8.7). Catalysed by acyl-CoA dehydrogenase: Pnec_0573.
22. trans-Hex-2-enoyl-CoA <=> (S)-Hydroxyhexanoyl-CoA. (S)-Hydroxyhexanoyl-CoA <=> trans-Hex-2-enoyl-CoA + H2O (R04749, EC 4.2.1.17). Catalysed by enoyl-CoA hydratase: Pnec_0166.
23. (S)-Hydroxyhexanoyl-CoA <=> 3-Oxohexanoyl-CoA. (S)-Hydroxyhexanoyl-CoA + NAD+ <=> 3-Oxohexanoyl-CoA + NADH + H+ (R04748, EC 1.1.1.35). Catalysed by 3-hydroxyacyl-CoA dehydrogenase: Pnec_0963.
24. 3-Oxohexanoyl-CoA <=> Butanoyl-CoA + Acetyl-CoA. Acetyl-CoA + Butanoyl-CoA <=> CoA + 3-Oxohexanoyl-CoA (R01177, EC 2.3.1.16, 2.3.1.9). Catalysed by acetyl-CoA C-acetyltransferase: Pnec_0914; acetyl-CoA acyltransferase: Pnec_0964.
25. Butanoyl-CoA <=> Crotonoyl-CoA. Butanoyl-CoA + FAD <=> FADH2 + Crotonoyl-CoA (R01175, EC 1.3.8.7). Catalysed by acyl-CoA dehydrogenase: Pnec_0573.
26. Crotonoyl-CoA <=> (S)-3-Hydroxybutanoyl-CoA. (S)-3-Hydroxybutanoyl-CoA <=> Crotonoyl-CoA + H2O (R03026, EC 4.2.1.17). Catalysed by enoyl-CoA hydratase: Pnec_0166.
27. (S)-3-Hydroxybutanoyl-CoA <=> Acetoacetyl-CoA. (S)-3-Hydroxybutanoyl-CoA + NAD+ <=> Acetoacetyl-CoA + NADH + H+ (R01975, EC 1.1.1.35). Catalysed by 3-hydroxyacyl-CoA dehydrogenase: Pnec_0963.
28. Acetoacetyl-CoA <=> Acetyl-CoA. 2 Acetyl-CoA <=> CoA + Acetoacetyl-CoA (R00238, EC 2.3.1.16, 2.3.1.9). Catalysed by acetyl-CoA C-acetyltransferase: Pnec_0914; acetyl-CoA acyltransferase: Pnec_0964.

Fatty acid biosynthesis, initiation (module M00082, complete in this genome)
1. Acetyl-CoA => Malonyl-CoA. ATP + Acetyl-CoA + HCO3- <=> ADP + Orthophosphate + Malonyl-CoA (R00742, EC 6.4.1.2). Catalysed by acetyl-CoA carboxylase, biotin carboxylase subunit: Pnec_0229; acetyl-CoA carboxylase carboxyl transferase subunit alpha: Pnec_0978; acetyl-CoA carboxylase carboxyl transferase subunit beta: Pnec_1047; acetyl-CoA carboxylase biotin carboxyl carrier protein: Pnec_0230.
2. Malonyl-CoA => Malonyl-[acyl-carrier protein]. Malonyl-CoA + Acyl-carrier protein <=> CoA + Malonyl-[acyl-carrier protein] (R01626, EC 2.3.1.39). Catalysed by [acyl-carrier-protein] S-malonyltransferase: Pnec_0406.
3. From the substrate of step 1: Acetyl-CoA => Acetyl-[acyl-carrier protein]. Reaction R01624.
4. Acetyl-[acyl-carrier protein] + Malonyl-[acyl-carrier protein] => Acetoacetyl-[acp]. Reaction R04355 (Pnec_0409), as in step 1 of module M00083.
Alternative to steps 3-4: Acetyl-CoA + Malonyl-[acyl-carrier protein] => Acetoacetyl-[acp]. Acetyl-CoA + Malonyl-[acyl-carrier protein] <=> Acetoacetyl-[acp] + CoA + CO2 (R10707, EC 2.3.1.180). Catalysed by 3-oxoacyl-[acyl-carrier-protein] synthase III: Pnec_0405.

Further reactions
Hexadecanoic acid => Palmitoyl-CoA. ATP + Hexadecanoic acid + CoA <=> AMP + Palmitoyl-CoA + Diphosphate (R01280, EC 6.2.1.3). Catalysed by long-chain-fatty-acid---CoA ligase: Pnec_0959.
Hexadecanoyl-[acp] => 3-Oxostearoyl-[acp]. Hexadecanoyl-[acp] + Malonyl-[acyl-carrier protein] <=> 3-Oxostearoyl-[acp] + Acyl-carrier protein + CO2 (R07762, EC 2.3.1.179). Catalysed by 3-oxoacyl-[acyl-carrier-protein] synthase II: Pnec_0409.
3-Oxostearoyl-[acp] => (3R)-3-Hydroxyoctadecanoyl-[acyl-carrier protein]. 3-Oxostearoyl-[acp] + NADPH + H+ <=> (3R)-3-Hydroxyoctadecanoyl-[acyl-carrier protein] + NADP+ (R07763, EC 1.1.1.100). Catalysed by 3-oxoacyl-[acyl-carrier protein] reductase: Pnec_0235, Pnec_0334, Pnec_0407.
(3R)-3-Hydroxyoctadecanoyl-[acyl-carrier protein] => (2E)-Octadecenoyl-[acp]. (3R)-3-Hydroxyoctadecanoyl-[acyl-carrier protein] <=> (2E)-Octadecenoyl-[acp] + H2O (R07764, EC 2.3.1.-, 4.2.1.-). Catalysed by 3-hydroxyacyl-[acyl-carrier-protein] dehydratase: Pnec_0518.
(2E)-Octadecenoyl-[acp] => Octadecanoyl-[acyl-carrier protein]. (2E)-Octadecenoyl-[acp] + NADH + H+ <=> Octadecanoyl-[acyl-carrier protein] + NAD+ (R07765, EC 1.3.1.9). Catalysed by enoyl-[acyl-carrier protein] reductase I: Pnec_1105.
Links Stearoyl-CoA and Oleoyl-CoA. Stearoyl-CoA + 2 Ferrocytochrome b5 + Oxygen + 2 H+ <=> Oleoyl-CoA + 2 Ferricytochrome b5 + 2 H2O (R02222, EC 1.14.19.1). Catalysed by stearoyl-CoA desaturase (Delta-9 desaturase): Pnec_1454.

Modules complete in this genome
beta-Oxidation, acyl-CoA synthesis (M00086)
Fatty acid biosynthesis, initiation (M00082)
Fatty acid biosynthesis, elongation (M00083)
beta-Oxidation (M00087)
